One subsystem of AGORA2 Escherichia coli O157 H7 EDL933, a genome-scale metabolic model of Escherichia coli O157 H7 EDL933, version 2.01: 16 reactions and 21 genes.

- 5-amino-1-(5-phospho-D-ribosyl)imidazole-4-carboxylate + H+ => 5-amino-1-(5-phospho-D-ribosyl)imidazole + CO2 in the cytosol. 5aizc decarboxylase (EC 4.1.1.21), encoded by (Z_RS02965 and Z_RS02970) or Z_RS02965 or Z_RS02970.
- 5-Hydroxyisourate + H2O <=> 5-Hydroxy-2-oxo-4-ureido-2,5-dihydro-1H-imidazole-5-carboxylate + H+ in the cytosol. 5-Hydroxyisourate amidohydrolase, encoded by WP_000126564.1 or Z_RS07885.
- Adenosine + H2O + H+ => Inosine + Ammonium in the cytosol. Adenosine Deaminase (EC 3.5.4.4), encoded by Z_RS12395 or WP_000567512.1.
- Inosine + phosphate <=> Hypoxanthine + alpha-D-Ribose 1-phosphate in the cytosol. Purine-Nucleoside Phosphorylase (Inosine) (EC 2.4.2.1, 2.4.2.15), encoded by Z_RS28105 or WP_000224877.1.
- Deoxyinosine + phosphate <=> 2-Deoxy-D-ribose 1-phosphate + Hypoxanthine in the cytosol. Purine-Nucleoside Phosphorylase (Deoxyinosine) (EC 2.4.2.1, 2.4.2.4), encoded by Z_RS28105 or WP_000224877.1.
- 2-deoxyadenosine + phosphate <=> 2-Deoxy-D-ribose 1-phosphate + Adenine in the cytosol. Purine-Nucleoside Phosphorylase (Deoxyadenosine) (EC 2.4.2.1), encoded by Z_RS28105 or WP_000224877.1.
- Deoxyguanosine + phosphate <=> 2-Deoxy-D-ribose 1-phosphate + Guanine in the cytosol. Purine-Nucleoside Phosphorylase (Deoxyguanosine) (EC 2.4.2.1, 2.4.2.4), encoded by Z_RS28105 or WP_000224877.1.
- Guanine + H2O + H+ => Ammonium + Xanthine in the cytosol. Guanine Deaminase (EC 3.5.4.3), encoded by (WP_024201375.1 or Z_RS19785) or (Z_RS12395 or WP_000567512.1).
- Diphosphate + Xanthosine 5-phosphate <=> 5-Phospho-alpha-D-ribose 1-diphosphate + Xanthine in the cytosol. Xanthine phosphoribosyltransferase, reversible (EC 2.4.2.22, 2.4.2.8), encoded by Z_RS00660 or Z_RS01385 or WP_001291990.1.
- H2O + NAD+ + Xanthine => H+ + NADH + Urate in the cytosol. Xanthine:NAD+ Oxidoreductase (EC 1.17.1.4), encoded by Z_RS01630 or (Z_RS19705 and Z_RS19700 and Z_RS19710).
- Guanosine + phosphate <=> Guanine + alpha-D-Ribose 1-phosphate in the cytosol. Purine-Nucleoside Phosphorylase (Guanosine) (EC 2.4.2.1, 2.4.2.15), encoded by Z_RS28105 or WP_000224877.1.
- Nebularine + phosphate <=> Purine + alpha-D-Ribose 1-phosphate in the cytosol. Purine nucleoside:orthophosphate ribosyltransferase, encoded by WP_000224877.1.
- Adenosine + H2O => Adenine + D-ribose in the cytosol. adenosine hydrolase (EC 3.2.2.8), encoded by Z_RS16085 or Z_RS00160.
- H2O + IMP => Inosine + phosphate in the cytosol. 5-Nucleotidase (IMP) (EC 3.1.3.5, 3.1.3.99), encoded by Z_RS02730.
- NAD+ + (-)-Ureidoglycolate => H+ + NADH + Oxalureate in the cytosol. ureidoglycolate dehydrogenase (EC 1.1.1.154), encoded by Z_RS02940 or Z_RS02940.
- NADP+ + (-)-Ureidoglycolate <=> H+ + NADPH + Oxalureate in the cytosol. (S)-urdglyc[c]:nad[c]P+ oxidoreductase (EC 1.1.1.154), encoded by Z_RS02940 or Z_RS02940.

Subsystem: Purine catabolism